One subsystem of 1217716.3 (emmamglass/ProbioticsAndWomensHealth), a genome-scale metabolic model of Acinetobacter ursingii NIPH 706: 4 reactions and 4 genes.
The model file names no subsystems; reactions are grouped by the subsystem or pathway that their identifiers have in BiGG, VMH, KEGG or MetaCyc, so a group may be only a fragment of its pathway.
Identifiers like pbs:Plabr_0677 are KEGG genes, often of other species, which seem to stand in for this genome's matching genes.

1. L-Lysine 2,3-aminomutase, EC 5.4.3.2
   L-Lysine ⇌ L-beta-Lysine  (cytosol)
   Genes: pbs:Plabr_0677

2. L-lysine 6-monooxygenase (NADPH), EC 1.14.13.59
   NADPH + O2 + L-Lysine → N6-Hydroxy-L-lysine + H2O + NADP  (cytosol)
   Genes: aug:URS_1777

3. Acetyl-CoA:N6-hydroxy-L-lysine 6-acetyltransferase, EC 2.3.1.102
   Acetyl-CoA + N6-Hydroxy-L-lysine → N6-Acetyl-N6-hydroxylysine + CoA  (cytosol)
   Genes: aug:URS_1779

4. glutarate-semialdehyde:NAD+ oxidoreductase, EC 1.2.1.20
   5-Oxopentanoate + H2O + NAD ⇌ Glutarate + NADH + 2 H+  (cytosol)
   Genes: aug:URS_2429

Subsystem: Lysine degradation